A KEGG organism pathway
Organism: Alteromonas sp. Mac1 (Prokaryotes > Bacteria > other Gammaproteobacteria > Alteromonas) (part 2 of 2)
Derived from the reference map by orthology, which does not show that the pathway is active here.

## Reaction sequence 13
1. Octanoyl-[acp] => [Lipoyl-carrier protein E2]-N6-octanoyl-L-lysine. Octanoyl-[acp] + Lipoyl-carrier protein E2 <=> [Lipoyl-carrier protein E2]-N6-octanoyl-L-lysine + Acyl-carrier protein (R12427, EC 2.3.1.181). Catalysed by lipoyl(octanoyl) transferase: AV939_06615.
2. [Lipoyl-carrier protein E2]-N6-octanoyl-L-lysine => Enzyme N6-(dihydrolipoyl)lysine. [Lipoyl-carrier protein E2]-N6-octanoyl-L-lysine + [Fe-S] cluster scaffold protein carrying a [4Fe-4S]2+ cluster + 2 S-Adenosyl-L-methionine + 2 Reduced [2Fe-2S] ferredoxin + 8 H+ <=> Enzyme N6-(dihydrolipoyl)lysine + [Fe-S] cluster scaffold protein + 2 Hydrogen sulfide + 4 Fe2+ + 2 L-Methionine + 2 5'-Deoxyadenosine + 2 Oxidized [2Fe-2S] ferredoxin (R12423, EC 2.8.1.8). Catalysed by lipoyl synthase: AV939_06620.
3. From the substrate of step 1: Octanoyl-[acp] => [Glycine cleavage system H]-N6-octanoyl-L-lysine. Octanoyl-[acp] + Glycine cleavage system H <=> [Glycine cleavage system H]-N6-octanoyl-L-lysine + Acyl-carrier protein (R12428, EC 2.3.1.181). Catalysed by lipoyl(octanoyl) transferase: AV939_06615.
4. [Glycine cleavage system H]-N6-octanoyl-L-lysine => Dihydrolipoylprotein. [Glycine cleavage system H]-N6-octanoyl-L-lysine + [Fe-S] cluster scaffold protein carrying a [4Fe-4S]2+ cluster + 2 S-Adenosyl-L-methionine + 2 Reduced [2Fe-2S] ferredoxin + 8 H+ <=> Dihydrolipoylprotein + [Fe-S] cluster scaffold protein + 2 Hydrogen sulfide + 4 Fe2+ + 2 L-Methionine + 2 5'-Deoxyadenosine + 2 Oxidized [2Fe-2S] ferredoxin (R12424, EC 2.8.1.8). Catalysed by lipoyl synthase: AV939_06620.

## Reaction sequence 14
1. L-Glutamate => gamma-L-Glutamyl-L-cysteine. ATP + L-Glutamate + L-Cysteine <=> ADP + Orthophosphate + gamma-L-Glutamyl-L-cysteine (R00894, EC 6.3.2.2). Catalysed by glutamate---cysteine ligase: AV939_09460.
2. gamma-L-Glutamyl-L-cysteine => Glutathione. ATP + gamma-L-Glutamyl-L-cysteine + Glycine <=> ADP + Orthophosphate + Glutathione (R00497, EC 6.3.2.3). Catalysed by glutathione synthase: AV939_15440.

## Reaction sequence 15 (genes listed for only part of it)
1. Malonyl-[acyl-carrier protein] => Malonyl-[acp] methyl ester. S-Adenosyl-L-methionine + Malonyl-[acyl-carrier protein] <=> S-Adenosyl-L-homocysteine + Malonyl-[acp] methyl ester (R09543, EC 2.1.1.197). Catalysed by malonyl-CoA O-methyltransferase: AV939_08515.
2. Malonyl-[acp] methyl ester => 3-Ketoglutaryl-[acp] methyl ester. Malonyl-[acp] methyl ester + Malonyl-[acyl-carrier protein] <=> 3-Ketoglutaryl-[acp] methyl ester + CO2 + Acyl-carrier protein (R10115, EC 2.3.1.179, 2.3.1.41). Catalysed by 3-oxoacyl-[acyl-carrier-protein] synthase I: AV939_12440; 3-oxoacyl-[acyl-carrier-protein] synthase II: AV939_07000.
3. 3-Ketoglutaryl-[acp] methyl ester => 3-Hydroxyglutaryl-[acp] methyl ester. 3-Ketoglutaryl-[acp] methyl ester + NADPH + H+ <=> 3-Hydroxyglutaryl-[acp] methyl ester + NADP+ (R10116, EC 1.1.1.100). Catalysed by 3-oxoacyl-[acyl-carrier protein] reductase: AV939_06860, fabG (AV939_07010), AV939_10065, AV939_14090, AV939_16550.
4. 3-Hydroxyglutaryl-[acp] methyl ester => Enoylglutaryl-[acp] methyl ester. 3-Hydroxyglutaryl-[acp] methyl ester <=> Enoylglutaryl-[acp] methyl ester + H2O (R10117, EC 4.2.1.59). Catalysed by 3-hydroxyacyl-[acyl-carrier-protein] dehydratase: AV939_05090.
5. Enoylglutaryl-[acp] methyl ester => Glutaryl-[acp] methyl ester. Reaction R10118. No gene is listed for this step.
6. Glutaryl-[acp] methyl ester => 3-Ketopimeloyl-[acp] methyl ester. Glutaryl-[acp] methyl ester + Malonyl-[acyl-carrier protein] <=> 3-Ketopimeloyl-[acp] methyl ester + CO2 + Acyl-carrier protein (R10119, EC 2.3.1.179, 2.3.1.41). Catalysed by 3-oxoacyl-[acyl-carrier-protein] synthase I: AV939_12440; 3-oxoacyl-[acyl-carrier-protein] synthase II: AV939_07000.
7. 3-Ketopimeloyl-[acp] methyl ester => 3-Hydroxypimeloyl-[acp] methyl ester. 3-Ketopimeloyl-[acp] methyl ester + NADPH + H+ <=> 3-Hydroxypimeloyl-[acp] methyl ester + NADP+ (R10120, EC 1.1.1.100). Catalysed by 3-oxoacyl-[acyl-carrier protein] reductase: AV939_06860, fabG, AV939_10065, AV939_14090, AV939_16550.
8. 3-Hydroxypimeloyl-[acp] methyl ester => Enoylpimeloyl-[acp] methyl ester. 3-Hydroxypimeloyl-[acp] methyl ester <=> Enoylpimeloyl-[acp] methyl ester + H2O (R10121, EC 4.2.1.59). Catalysed by 3-hydroxyacyl-[acyl-carrier-protein] dehydratase: AV939_05090.
9. Enoylpimeloyl-[acp] methyl ester => Pimeloyl-[acyl-carrier protein] methyl ester. Reaction R10122. No gene is listed for this step.
10. Pimeloyl-[acyl-carrier protein] methyl ester => Pimeloyl-[acyl-carrier protein]. Pimeloyl-[acyl-carrier protein] methyl ester + H2O <=> Pimeloyl-[acyl-carrier protein] + Methanol (R09725, EC 3.1.1.85). Catalysed by pimeloyl-[acyl-carrier protein] methyl ester esterase: AV939_19470.

## Reaction sequence 16 (genes listed for only part of it)
1. Sulfur-carrier protein => Adenylyl-[sulfur-carrier protein]. Sulfur-carrier protein + ATP <=> Adenylyl-[sulfur-carrier protein] + Diphosphate (R07459, EC 2.7.7.73). Catalysed by sulfur carrier protein ThiS adenylyltransferase: AV939_00710.
2. Adenylyl-[sulfur-carrier protein] => Thiocarboxy-[sulfur-carrier protein]. Reaction R07461. No gene is listed for this step.
3. New starting compound: L-Tyrosine => Iminoglycine. L-Tyrosine + S-Adenosyl-L-methionine + Reduced acceptor <=> Iminoglycine + 4-Cresol + 5'-Deoxyadenosine + L-Methionine + Acceptor (R10246, EC 4.1.99.19). Catalysed by 2-iminoacetate synthase: thiH (AV939_00695).
4. 1-Deoxy-D-xylulose 5-phosphate + Iminoglycine + Thiocarboxy-[sulfur-carrier protein] => 2-[(2R,5Z)-2-Carboxy-4-methylthiazol-5(2H)-ylidene]ethyl phosphate. 1-Deoxy-D-xylulose 5-phosphate + Iminoglycine + Thiocarboxy-[sulfur-carrier protein] <=> 2-[(2R,5Z)-2-Carboxy-4-methylthiazol-5(2H)-ylidene]ethyl phosphate + Sulfur-carrier protein + 2 H2O (R10247, EC 2.8.1.10). Catalysed by thiazole synthase: AV939_00700.
5. 2-[(2R,5Z)-2-Carboxy-4-methylthiazol-5(2H)-ylidene]ethyl phosphate => 2-(2-Carboxy-4-methylthiazol-5-yl)ethyl phosphate. Reaction R09977. No gene is listed for this step.
6. New starting compound: Aminoimidazole ribotide => 4-Amino-2-methyl-5-(phosphooxymethyl)pyrimidine. Aminoimidazole ribotide + S-Adenosyl-L-methionine <=> 4-Amino-2-methyl-5-(phosphooxymethyl)pyrimidine + 5'-Deoxyadenosine + L-Methionine + Formate + CO (R03472, EC 4.1.99.17). Catalysed by phosphomethylpyrimidine synthase: AV939_00720.
7. 4-Amino-2-methyl-5-(phosphooxymethyl)pyrimidine => 4-Amino-5-hydroxymethyl-2-methylpyrimidine diphosphate. ATP + 4-Amino-2-methyl-5-(phosphooxymethyl)pyrimidine <=> ADP + 4-Amino-5-hydroxymethyl-2-methylpyrimidine diphosphate (R04509, EC 2.7.4.7). Catalysed by hydroxymethylpyrimidine kinase / phosphomethylpyrimidine kinase / thiamine-phosphate diphosphorylase: AV939_00715.
8. 4-Amino-5-hydroxymethyl-2-methylpyrimidine diphosphate + 2-(2-Carboxy-4-methylthiazol-5-yl)ethyl phosphate => Thiamin monophosphate. 4-Amino-5-hydroxymethyl-2-methylpyrimidine diphosphate + 2-(2-Carboxy-4-methylthiazol-5-yl)ethyl phosphate <=> Thiamin monophosphate + Diphosphate + CO2 (R10712, EC 2.5.1.3). Catalysed by hydroxymethylpyrimidine kinase / phosphomethylpyrimidine kinase / thiamine-phosphate diphosphorylase: AV939_00715.
9. Thiamin monophosphate => Thiamin diphosphate. ATP + Thiamin monophosphate <=> ADP + Thiamin diphosphate (R00617, EC 2.7.4.16). Catalysed by thiamine-monophosphate kinase: AV939_13070.

## Reaction sequence 17
1. L-Glutamine => Carbamoyl phosphate. 2 ATP + L-Glutamine + HCO3- + H2O <=> 2 ADP + Orthophosphate + L-Glutamate + Carbamoyl phosphate (R00575, EC 6.3.5.5). Catalysed by carbamoyl-phosphate synthase large subunit: carB (AV939_08150); carbamoyl-phosphate synthase small subunit: AV939_08155.
2. Carbamoyl phosphate => N-Carbamoyl-L-aspartate. Carbamoyl phosphate + L-Aspartate <=> Orthophosphate + N-Carbamoyl-L-aspartate (R01397, EC 2.1.3.2). Catalysed by aspartate carbamoyltransferase catalytic subunit: AV939_01980.
3. N-Carbamoyl-L-aspartate => (S)-Dihydroorotate. (S)-Dihydroorotate + H2O <=> N-Carbamoyl-L-aspartate (R01993, EC 3.5.2.3). Catalysed by dihydroorotase: AV939_18195.
4. (S)-Dihydroorotate => Orotate. (S)-Dihydroorotate + Quinone <=> Orotate + Hydroquinone (R01868, EC 1.3.5.2). Catalysed by dihydroorotate dehydrogenase: AV939_05360.
5. Orotate + 5-Phospho-alpha-D-ribose 1-diphosphate => Orotidine 5'-phosphate. Orotidine 5'-phosphate + Diphosphate <=> Orotate + 5-Phospho-alpha-D-ribose 1-diphosphate (R01870, EC 2.4.2.10). Catalysed by orotate phosphoribosyltransferase: pyrE (AV939_19760).
6. Orotidine 5'-phosphate => UMP. Orotidine 5'-phosphate <=> UMP + CO2 (R00965, EC 4.1.1.23). Catalysed by orotidine-5'-phosphate decarboxylase: AV939_05750.

## Reaction sequence 18 (genes listed for only part of it)
1. L-Valine <=> 3-Methyl-2-oxobutanoic acid. L-Valine + 2-Oxoglutarate <=> 3-Methyl-2-oxobutanoic acid + L-Glutamate (R01214, EC 2.6.1.42). Catalysed by branched-chain amino acid aminotransferase: AV939_19610.
2. 3-Methyl-2-oxobutanoic acid => 2-Dehydropantoate. 5,10-Methylenetetrahydrofolate + 3-Methyl-2-oxobutanoic acid + H2O <=> Tetrahydrofolate + 2-Dehydropantoate (R01226, EC 2.1.2.11). Catalysed by 3-methyl-2-oxobutanoate hydroxymethyltransferase: panB (AV939_17980).
3. 2-Dehydropantoate => (R)-Pantoate. (R)-Pantoate + NADP+ <=> 2-Dehydropantoate + NADPH + H+ (R02472, EC 1.1.1.169). Catalysed by 2-dehydropantoate 2-reductase: AV939_08685, AV939_09480.
4. New starting compound: L-Aspartate => beta-Alanine. Reaction R00489. No gene is listed for this step.
5. (R)-Pantoate + beta-Alanine => Pantothenate. ATP + (R)-Pantoate + beta-Alanine <=> AMP + Diphosphate + Pantothenate (R02473, EC 6.3.2.1). Catalysed by pantoate--beta-alanine ligase: AV939_17985.

## Reaction sequence 19 (genes listed for only part of it)
1. Tetrahydrofolate => 5,10-Methylenetetrahydrofolate. 5,10-Methylenetetrahydrofolate + Glycine + H2O <=> Tetrahydrofolate + L-Serine (R00945, EC 2.1.2.1). Catalysed by glycine hydroxymethyltransferase: glyA (AV939_00520), glyA (AV939_13105).
2. 5,10-Methylenetetrahydrofolate <=> 5,10-Methenyltetrahydrofolate. 5,10-Methylenetetrahydrofolate + NADP+ <=> 5,10-Methenyltetrahydrofolate + NADPH (R01220, EC 1.5.1.5). Catalysed by methylenetetrahydrofolate dehydrogenase (NADP+) / methenyltetrahydrofolate cyclohydrolase: AV939_13420.
3. 5,10-Methenyltetrahydrofolate <=> 10-Formyltetrahydrofolate. 5,10-Methenyltetrahydrofolate + H2O <=> 10-Formyltetrahydrofolate + H+ (R01655, EC 3.5.4.9). Catalysed by methylenetetrahydrofolate dehydrogenase (NADP+) / methenyltetrahydrofolate cyclohydrolase: AV939_13420.
4. 10-Formyltetrahydrofolate => Tetrahydrofolate. Reaction R00943. No gene is listed for this step.

## Reaction sequence 20 (genes listed for only part of it)
1. 5-Amino-6-(1-D-ribitylamino)uracil => 5-Amino-5-(4-hydroxybenzyl)-6-(D-ribitylimino)-5,6-dihydrouracil. Reaction R12161. No gene is listed for this step.
2. 5-Amino-5-(4-hydroxybenzyl)-6-(D-ribitylimino)-5,6-dihydrouracil => 7,8-Didemethyl-8-hydroxy-5-deazariboflavin. Reaction R12162. No gene is listed for this step.
3. New starting compound: (2S)-2-Phospholactate => (2S)-Lactyl-2-diphospho-5'-guanosine. Reaction R09397. No gene is listed for this step.
4. (2S)-Lactyl-2-diphospho-5'-guanosine + 7,8-Didemethyl-8-hydroxy-5-deazariboflavin => Coenzyme F420-0. 7,8-Didemethyl-8-hydroxy-5-deazariboflavin + (2S)-Lactyl-2-diphospho-5'-guanosine <=> Coenzyme F420-0 + GMP (R09398, EC 2.7.8.28). Catalysed by LPPG:FO 2-phospho-L-lactate transferase: AV939_00750.
5. Coenzyme F420-0 => Coenzyme F420-1. Coenzyme F420-0 + GTP + L-Glutamate <=> Coenzyme F420-1 + GDP + Orthophosphate (R09399, EC 6.3.2.31). Catalysed by coenzyme F420-0:L-glutamate ligase / coenzyme F420-1:gamma-L-glutamate ligase: AV939_00740.
6. Coenzyme F420-1 => Coenzyme F420. Coenzyme F420-1 + GTP + L-Glutamate <=> Coenzyme F420 + GDP + Orthophosphate (R09400, EC 6.3.2.34). Catalysed by coenzyme F420-0:L-glutamate ligase / coenzyme F420-1:gamma-L-glutamate ligase: AV939_00740.

## Further reactions
Demethylmenaquinol => Menaquinol. Demethylmenaquinol + S-Adenosyl-L-methionine <=> Menaquinol + S-Adenosyl-L-homocysteine (R09736, EC 2.1.1.163). Catalysed by demethylmenaquinone methyltransferase / 2-methoxy-6-polyprenyl-1,4-benzoquinol methylase: ubiE.
Cob(II)yrinate a,c diamide => Adenosyl cobyrinate a,c diamide. 2 ATP + 2 Cob(II)yrinate a,c diamide + [Reduced NADPH---hemoprotein reductase] <=> 2 Triphosphate + 2 Adenosyl cobyrinate a,c diamide + [Oxidized NADPH---hemoprotein reductase] (R12184, EC 2.5.1.17). Catalysed by cob(I)alamin adenosyltransferase: AV939_07420.
Adenosyl cobyrinate hexaamide => Adenosyl cobinamide. ATP + Adenosyl cobyrinate hexaamide + (R)-1-Aminopropan-2-ol <=> ADP + Orthophosphate + Adenosyl cobinamide (R07302, EC 6.3.1.10). Catalysed by adenosylcobinamide-phosphate synthase: AV939_15880.
Adenosyl cobyrinate hexaamide => Adenosyl cobinamide phosphate. Adenosyl cobyrinate hexaamide + D-1-Aminopropan-2-ol O-phosphate + ATP <=> Adenosyl cobinamide phosphate + ADP + Orthophosphate (R06529, EC 6.3.1.10). Catalysed by adenosylcobinamide-phosphate synthase: AV939_15880.
Coproporphyrin III => Fe-coproporphyrin III. Fe-coproporphyrin III + 2 H+ <=> Coproporphyrin III + Fe2+ (R11329, EC 4.99.1.9). Catalysed by protoporphyrin/coproporphyrin ferrochelatase: hemH.
L-Tryptophan => L-Formylkynurenine. L-Tryptophan + Oxygen <=> L-Formylkynurenine (R00678, EC 1.13.11.11). Catalysed by tryptophan 2,3-dioxygenase: AV939_09670.
D-Glucose 1-phosphate => UDP-glucose. UTP + D-Glucose 1-phosphate <=> Diphosphate + UDP-glucose (R00289, EC 2.7.7.9). Catalysed by UTP--glucose-1-phosphate uridylyltransferase: AV939_04910.
UDP-glucose => UDP-glucuronate. UDP-glucose + H2O + 2 NAD+ <=> UDP-glucuronate + 2 NADH + 2 H+ (R00286, EC 1.1.1.22). Catalysed by UDPglucose 6-dehydrogenase: AV939_17450.
Thiamin monophosphate => Thiamine. Thiamin monophosphate + H2O <=> Thiamine + Orthophosphate (R02135, EC 3.1.3.1). Catalysed by alkaline phosphatase: AV939_12265, AV939_12270, AV939_13695.
3-Aminopropanal => beta-Alanine. 3-Aminopropanal + NAD+ + H2O <=> beta-Alanine + NADH + H+ (R00904, EC 1.2.1.3). Catalysed by aldehyde dehydrogenase (NAD+): AV939_02485.
8-Amino-7-(carboxyamino)nonanoate => Dethiobiotin. 8-Amino-7-(carboxyamino)nonanoate + ATP <=> Dethiobiotin + ADP + Orthophosphate (R12934, EC 6.3.3.3). Catalysed by dethiobiotin synthetase: AV939_08510.
Chorismate => 4-Amino-4-deoxychorismate. Chorismate + L-Glutamine <=> 4-Amino-4-deoxychorismate + L-Glutamate (R01716, EC 2.6.1.85). Catalysed by para-aminobenzoate synthetase component II: AV939_02050; para-aminobenzoate synthetase component I: AV939_05230.
4-Amino-4-deoxychorismate => 4-Aminobenzoate. 4-Amino-4-deoxychorismate <=> 4-Aminobenzoate + Pyruvate (R05553, EC 4.1.3.38). Catalysed by 4-amino-4-deoxychorismate lyase: AV939_06995.
Phylloquinone => Phylloquinol. Phylloquinone + NADH + H+ <=> Phylloquinol + NAD+ (R03816, EC 1.6.5.2). Catalysed by NAD(P)H dehydrogenase (quinone): AV939_06020.
Heme => Heme O. Heme + H2O + trans,trans-Farnesyl diphosphate <=> Heme O + Diphosphate (R07411, EC 2.5.1.141). Catalysed by heme o synthase: AV939_14460, AV939_19535.
Heme O => Heme A. Heme O + H2O + 2 Acceptor <=> Heme A + 2 Reduced acceptor (R07412, EC 1.17.99.9). Catalysed by heme a synthase: AV939_19540.
GTP => 7,8-Dihydroneopterin 3'-triphosphate. GTP + H2O <=> 7,8-Dihydroneopterin 3'-triphosphate + Formate (R00424, EC 3.5.4.16). Catalysed by GTP cyclohydrolase IA: folE.
4-Methyl-5-(2-phosphooxyethyl)thiazole + 4-Amino-5-hydroxymethyl-2-methylpyrimidine diphosphate => Thiamin monophosphate. 4-Amino-5-hydroxymethyl-2-methylpyrimidine diphosphate + 4-Methyl-5-(2-phosphooxyethyl)thiazole <=> Diphosphate + Thiamin monophosphate (R03223, EC 2.5.1.3). Catalysed by hydroxymethylpyrimidine kinase / phosphomethylpyrimidine kinase / thiamine-phosphate diphosphorylase: AV939_00715.
Menaquinone => Menaquinol. Menaquinone + H+ + NADH <=> Menaquinol + NAD+ (R02964, EC 1.6.5.2). Catalysed by NAD(P)H dehydrogenase (quinone): AV939_06020.
NAD+ => NADP+. ATP + NAD+ <=> ADP + NADP+ (R00104, EC 2.7.1.23). Catalysed by NAD+ kinase: ppnK (AV939_08235).
Dihydrofolate <=> Folate. Dihydrofolate + NAD+ <=> Folate + NADH + H+ (R02235, EC 1.5.1.3). Catalysed by dihydrofolate reductase: AV939_03060.
Folate => Tetrahydrofolate. Tetrahydrofolate + 2 NAD+ <=> Folate + 2 NADH + 2 H+ (R00937, EC 1.5.1.3). Catalysed by dihydrofolate reductase: AV939_03060.
Tetrahydrofolate <=> THF-L-glutamate. ATP + Tetrahydrofolate + L-Glutamate <=> ADP + Orthophosphate + THF-L-glutamate (R00942, EC 6.3.2.17). Catalysed by dihydrofolate synthase / folylpolyglutamate synthase: AV939_12400.
Folate => Tetrahydrofolate. Tetrahydrofolate + 2 NADP+ <=> Folate + 2 NADPH + 2 H+ (R00940, EC 1.5.1.3). Catalysed by dihydrofolate reductase: AV939_03060.
Dihydrofolate <=> Folate. Dihydrofolate + NADP+ <=> Folate + NADPH + H+ (R02236, EC 1.5.1.3). Catalysed by dihydrofolate reductase: AV939_03060.
UDP-glucuronate <=> UDP-D-galacturonate (R01385, EC 5.1.3.6). Catalysed by UDP-glucuronate 4-epimerase: AV939_13725.
4-Amino-5-hydroxymethyl-2-methylpyrimidine => 4-Amino-2-methyl-5-(phosphooxymethyl)pyrimidine. ATP + 4-Amino-5-hydroxymethyl-2-methylpyrimidine <=> ADP + 4-Amino-2-methyl-5-(phosphooxymethyl)pyrimidine (R03471, EC 2.7.1.49). Catalysed by hydroxymethylpyrimidine kinase / phosphomethylpyrimidine kinase / thiamine-phosphate diphosphorylase: AV939_00715.
Enzyme N6-(dihydrolipoyl)lysine <=> Enzyme N6-(lipoyl)lysine. Enzyme N6-(dihydrolipoyl)lysine + NAD+ <=> Enzyme N6-(lipoyl)lysine + NADH + H+ (R07618, EC 1.8.1.4). Catalysed by dihydrolipoyl dehydrogenase: AV939_15185.
L-Methionine => S-Adenosyl-L-methionine. Orthophosphate + Diphosphate + S-Adenosyl-L-methionine <=> ATP + L-Methionine + H2O (R00177, EC 2.5.1.6). Catalysed by S-adenosylmethionine synthetase: AV939_04320.
Cob(I)alamin => Cobamide coenzyme. ATP + Cob(I)alamin <=> Triphosphate + Cobamide coenzyme (R01492, EC 2.5.1.17). Catalysed by cob(I)alamin adenosyltransferase: AV939_07420.
Biopterin => Tetrahydrobiopterin. Tetrahydrobiopterin + 2 NADP+ <=> Biopterin + 2 NADPH + 2 H+ (R01812, EC 1.5.1.33). Catalysed by pteridine reductase: AV939_07615.
3-(4-Hydroxyphenyl)pyruvate => Homogentisate. 3-(4-Hydroxyphenyl)pyruvate + Oxygen <=> Homogentisate + CO2 (R02521, EC 1.13.11.27). Catalysed by 4-hydroxyphenylpyruvate dioxygenase: AV939_07815.
L-Cysteine => [Enzyme]-S-sulfanylcysteine. [Enzyme]-cysteine + L-Cysteine <=> [Enzyme]-S-sulfanylcysteine + L-Alanine (R07460, EC 2.8.1.7). Catalysed by cysteine desulfurase: AV939_00415, AV939_13565.
Biopterin => 7,8-Dihydrobiopterin. 7,8-Dihydrobiopterin + NADP+ <=> Biopterin + NADPH + H+ (R12644, EC 1.5.1.33). Catalysed by pteridine reductase: AV939_07615.
7,8-Dihydrobiopterin => Tetrahydrobiopterin. Tetrahydrobiopterin + NADP+ <=> 7,8-Dihydrobiopterin + NADPH + H+ (R11765, EC 1.5.1.3, 1.5.1.33). Catalysed by dihydrofolate reductase: AV939_03060; pteridine reductase: AV939_07615.
THF-polyglutamate <=> THF-polyglutamate. ATP + THF-polyglutamate(n) + L-Glutamate <=> ADP + Orthophosphate + THF-polyglutamate(n+1) (R04241, EC 6.3.2.17). Catalysed by dihydrofolate synthase / folylpolyglutamate synthase: AV939_12400.

Name of this pathway: Biosynthesis of cofactors - Alteromonas sp. Mac1
KEGG pathway ale01240

## Modules complete in this genome
Riboflavin biosynthesis, plants and bacteria, GTP => riboflavin/FMN/FAD (M00125)
Tetrahydrofolate biosynthesis, GTP => THF (M00126)
Adenine ribonucleotide biosynthesis, IMP => ADP,ATP (M00049)
Pyrimidine ribonucleotide biosynthesis, UMP => UDP/UTP,CDP/CTP (M00052)
NAD biosynthesis, aspartate => quinolinate => NAD (M00115)
Ubiquinone biosynthesis, prokaryotes, chorismate (+ polyprenyl-PP) => ubiquinol (M00117)
Glutathione biosynthesis, glutamate => glutathione (M00118)
Coenzyme A biosynthesis, pantothenate => CoA (M00120)
Heme biosynthesis, plants and bacteria, glutamate => heme (M00121)
Biotin biosynthesis, pimeloyl-ACP/CoA => biotin (M00123)
Pyridoxal phosphate biosynthesis, erythrose-4P => pyridoxal-P (M00124)
Siroheme biosynthesis, glutamyl-tRNA => siroheme (M00846)
Lipoic acid biosynthesis, plants and bacteria, octanoyl-ACP => dihydrolipoyl-E2/H (M00881)
Molybdenum cofactor biosynthesis, GTP => molybdenum cofactor (M00880)
